Pathway: Glyoxylate and dicarboxylate metabolism - Anaplasma phagocytophilum HZ2
KEGG pathway apy00630
Organism: Anaplasma phagocytophilum HZ2 (Prokaryotes > Bacteria > Alphaproteobacteria > Anaplasma)
Projected from a reference pathway through KEGG orthologs, so not all of it need apply to this organism.
Class: Metabolism > Carbohydrate metabolism

Glyoxylate cycle (module M00012, partly present):
(1) Acetyl-CoA + Oxaloacetate <=> Citrate. Citrate + CoA <=> Acetyl-CoA + H2O + Oxaloacetate (R00351, EC 2.3.3.1). Catalysed by citrate synthase: gltA (YYU_05690).
(2) Citrate <=> cis-Aconitate. Citrate <=> cis-Aconitate + H2O (R01325, EC 4.2.1.3). Catalysed by aconitate hydratase A / 2-methylisocitrate dehydratase: acnA (YYU_05145).
(3) cis-Aconitate <=> Isocitrate. Isocitrate <=> cis-Aconitate + H2O (R01900, EC 4.2.1.3). Catalysed by aconitate hydratase A / 2-methylisocitrate dehydratase: acnA.
(4) Isocitrate => Glyoxylate. Reaction R00479. No gene is listed for this step.
(5) Acetyl-CoA + Glyoxylate => (S)-Malate. Reaction R00472 or R00473 then R10612. No gene is listed for this step.
(6) (S)-Malate <=> Oxaloacetate. (S)-Malate + NAD+ <=> Oxaloacetate + NADH + H+ (R00342, EC 1.1.1.37). Catalysed by malate dehydrogenase: YYU_02990.

Further reactions:
* Propanoyl-CoA => (S)-Methylmalonyl-CoA. ATP + Propanoyl-CoA + HCO3- <=> ADP + Orthophosphate + (S)-Methylmalonyl-CoA (R01859, EC 6.4.1.3). Catalysed by propionyl-CoA carboxylase alpha subunit: YYU_01745; propionyl-CoA carboxylase beta subunit: YYU_02025.
* 2-Phosphoglycolate => Glycolate. 2-Phosphoglycolate + H2O <=> Glycolate + Orthophosphate (R01334, EC 3.1.3.18). Catalysed by phosphoglycolate phosphatase: YYU_00905.
* Glycine => L-Serine. 5,10-Methylenetetrahydrofolate + Glycine + H2O <=> Tetrahydrofolate + L-Serine (R00945, EC 2.1.2.1). Catalysed by glycine hydroxymethyltransferase: YYU_00760.
* Glycine => Ammonia. Glycine + Tetrahydrofolate + NAD+ <=> 5,10-Methylenetetrahydrofolate + Ammonia + CO2 + NADH + H+ (R01221, EC 1.4.1.27). Catalysed by dihydrolipoyl dehydrogenase: YYU_00320, YYU_01900, YYU_04910.
* L-Glutamate => L-Glutamine. ATP + L-Glutamate + Ammonia <=> ADP + Orthophosphate + L-Glutamine (R00253, EC 6.3.1.2). Catalysed by glutamine synthetase: YYU_04870, glnA (YYU_05755).
